One subsystem of P3_C8 (Mvgnu/glyclact), a genome-scale metabolic model of an organism or community that the file does not name: 7 reactions and 6 genes.
The model file names no subsystems; reactions are grouped by the subsystem or pathway that their identifiers have in BiGG, VMH, KEGG or MetaCyc, so a group may be only a fragment of its pathway.

1. DCMP deaminase, EC 3.5.4.12
   DCMP + H2O + H+ → DUMP + Ammonium  (cytosol)
   Genes: BCBOFKEN_00046

2. Pyrimidine-nucleoside phosphorylase (cytosine), EC 2.4.2.2
   Cytosine + Alpha-D-Ribose 1-phosphate ⇌ Cytidine + Phosphate  (cytosol)
   Genes: BCBOFKEN_00912

3. ITP:cytidine 5'-phosphotransferase, EC 2.7.1.48
   Cytidine + ITP → CMP + H+ + IDP  (cytosol)
   Genes: BCBOFKEN_02004 or BCBOFKEN_05331

4. Pyruvate kinase(5), EC 2.7.1.40
   H+ + IDP + Phosphoenolpyruvate → ITP + Pyruvate  (cytosol)
   Genes: BCBOFKEN_01673

5. Uridine kinase (ITP:Uridine), EC 2.7.1.48
   ITP + Uridine → H+ + IDP + UMP  (cytosol)
   Genes: BCBOFKEN_02004 or BCBOFKEN_05331

6. RNTR3_2
   CTP + Reduced FMN → DCTP + FMN C17H19N4O9P + H2O  (cytosol)
   Genes: BCBOFKEN_04285

7. RNTR4_2
   Reduced FMN + UTP → DUTP + FMN C17H19N4O9P + H2O  (cytosol)
   Genes: BCBOFKEN_04285

Subsystem: Pyrimidine metabolism